Cardiolipin Biosynthesis CL(i-14:0/18:0/i-20:0/i-20:0) (PW242068)

Organism: Homo sapiens
Category: Metabolic

Reactions among these elements:
1. Dihydroxyacetone phosphate + NADH => Glycerol 3-phosphate + NAD; enzyme: Glycerol-3-phosphate dehydrogenase [NAD(+)], cytoplasmic (GPD1)
2. Isotetradecanoyl-CoA + Glycerol 3-phosphate => Coenzyme A + LysoPA(i-14:0/0:0); enzyme: Glycerol-3-phosphate acyltransferase (GPAM)

Proteins:
Glycerol-3-phosphate dehydrogenase [NAD(+)], cytoplasmic (GPD1, P21695); 1-Acyl-sn-glycerol-3-phosphate acyltransferase epsilon (AGPAT5, Q9NUQ2); Phosphatidate cytidylyltransferase 2 (CDS2, O95674); CDP-diacylglycerol--glycerol-3-phosphate 3-phosphatidyltransferase, mitochondrial (PGS1, Q32NB8); Phosphatidylglycerophosphatase and protein-tyrosine phosphatase 1 (PTPMT1, Q8WUK0); Cardiolipin synthase (CRLS1, Q9UJA2); Glycerol-3-phosphate acyltransferase

Genes in the diagram:
GPAM

Metabolites:
CDP-DG(i-20:0/i-20:0); Coenzyme A; Cytidine monophosphate; Cytidine triphosphate; Dihydroxyacetone phosphate; Glycerol 3-phosphate; Hydrogen Ion; Isotetradecanoyl-CoA; LysoPA(i-14:0/0:0); NAD; NADH; PG(16:0/16:0); Phosphate; Pyrophosphate; Stearoyl-CoA; Water

Description:
Cardiolipin (CL) is an important component of the inner mitochondrial membrane where it constitutes about 20% of the total lipid composition. It is essential for the optimal function of numerous enzymes that are involved in mitochondrial energy metabolism (Wikipedia). Cardiolipin biosynthesis occurs mainly in the mitochondria, but there also exists an alternative synthesis route for CDP-diacylglycerol that takes place in the endoplasmic reticulum. This second route may supplement this pathway. All membrane-localized enzymes are coloured dark green in the image. First, dihydroxyacetone phosphate (or glycerone phosphate) from glycolysis is used by the cytosolic enzyme glycerol-3-phosphate dehydrogenase [NAD(+)] to synthesize sn-glycerol 3-phosphate. Second, the mitochondrial outer membrane enzyme glycerol-3-phosphate acyltransferase esterifies an acyl-group to the sn-1 position of sn-glycerol 3-phosphate to form 1-acyl-sn-glycerol 3-phosphate (lysophosphatidic acid or LPA). Third, the enzyme 1-acyl-sn-glycerol-3-phosphate acyltransferase converts LPA into phosphatidic acid (PA or 1,2-diacyl-sn-glycerol 3-phosphate) by esterifying an acyl-group to the sn-2 position of the glycerol backbone. PA is then transferred to the inner mitochondrial membrane to continue cardiolipin synthesis. Fourth, magnesium-dependent phosphatidate cytidylyltransferase catalyzes the conversion of PA into CDP-diacylglycerol. Fifth, CDP-diacylglycerol--glycerol-3-phosphate 3-phosphatidyltransferase synthesizes phosphatidylglycerophosphate (PGP). Sixth, phosphatidylglycerophosphatase and protein-tyrosine phosphatase dephosphorylates PGP to form phosphatidylglycerol (PG). Last, cardiolipin synthase catalyzes the synthesis of cardiolipin by transferring a phosphatidyl group from a second CDP-diacylglycerol to PG. It requires a divalent metal cation cofactor.

References:
PMID 16678169, PMID 21173190, PMID 22409430, PMID 16460752